A KEGG organism pathway
Organism: Parasphingorhabdus cellanae (Prokaryotes > Bacteria > Alphaproteobacteria > Parasphingorhabdus)
The steps and any description are KEGG's general ones. This genome's genes are matched to them by orthology.
Only part of this genome's gene assignments is listed here. (part 2 of 2)

Reaction sequence 13 (genes listed for only part of it)
4) 3-Hydroxyglutaryl-[acp] methyl ester => Enoylglutaryl-[acp] methyl ester. 3-Hydroxyglutaryl-[acp] methyl ester <=> Enoylglutaryl-[acp] methyl ester + H2O (R10117, EC 4.2.1.59). Catalysed by 3-hydroxyacyl-[acyl-carrier-protein] dehydratase: fabZ (J4G78_17400).
5) Enoylglutaryl-[acp] methyl ester => Glutaryl-[acp] methyl ester. Enoylglutaryl-[acp] methyl ester + NADPH + H+ <=> Glutaryl-[acp] methyl ester + NADP+ (R10118, EC 1.3.1.10). Catalysed by enoyl-[acyl-carrier protein] reductase I: fabI (J4G78_07700).
6) Glutaryl-[acp] methyl ester => 3-Ketopimeloyl-[acp] methyl ester. Glutaryl-[acp] methyl ester + Malonyl-[acyl-carrier protein] <=> 3-Ketopimeloyl-[acp] methyl ester + CO2 + Acyl-carrier protein (R10119, EC 2.3.1.179). Catalysed by 3-oxoacyl-[acyl-carrier-protein] synthase II: fabF.
7) 3-Ketopimeloyl-[acp] methyl ester => 3-Hydroxypimeloyl-[acp] methyl ester. 3-Ketopimeloyl-[acp] methyl ester + NADPH + H+ <=> 3-Hydroxypimeloyl-[acp] methyl ester + NADP+ (R10120, EC 1.1.1.100). Catalysed by 3-oxoacyl-[acyl-carrier protein] reductase: fabG, J4G78_03400, J4G78_06965, J4G78_09030, J4G78_09610, J4G78_09865, J4G78_09910, J4G78_12845.
8) 3-Hydroxypimeloyl-[acp] methyl ester => Enoylpimeloyl-[acp] methyl ester. 3-Hydroxypimeloyl-[acp] methyl ester <=> Enoylpimeloyl-[acp] methyl ester + H2O (R10121, EC 4.2.1.59). Catalysed by 3-hydroxyacyl-[acyl-carrier-protein] dehydratase: fabZ.
9) Enoylpimeloyl-[acp] methyl ester => Pimeloyl-[acyl-carrier protein] methyl ester. Enoylpimeloyl-[acp] methyl ester + NADPH + H+ <=> Pimeloyl-[acyl-carrier protein] methyl ester + NADP+ (R10122, EC 1.3.1.10). Catalysed by enoyl-[acyl-carrier protein] reductase I: fabI.
10) Pimeloyl-[acyl-carrier protein] methyl ester => Pimeloyl-[acyl-carrier protein]. Reaction R09725.

Reaction sequence 14
1) L-Glutamine => Carbamoyl phosphate. 2 ATP + L-Glutamine + HCO3- + H2O <=> 2 ADP + Orthophosphate + L-Glutamate + Carbamoyl phosphate (R00575, EC 6.3.5.5). Catalysed by carbamoyl-phosphate synthase large subunit: carB (J4G78_00750); carbamoyl-phosphate synthase small subunit: carA (J4G78_00725).
2) Carbamoyl phosphate => N-Carbamoyl-L-aspartate. Carbamoyl phosphate + L-Aspartate <=> Orthophosphate + N-Carbamoyl-L-aspartate (R01397, EC 2.1.3.2). Catalysed by aspartate carbamoyltransferase catalytic subunit: J4G78_01810.
3) N-Carbamoyl-L-aspartate => (S)-Dihydroorotate. (S)-Dihydroorotate + H2O <=> N-Carbamoyl-L-aspartate (R01993, EC 3.5.2.3). Catalysed by dihydroorotase: J4G78_01815, pyrC (J4G78_10375).
4) (S)-Dihydroorotate => Orotate. (S)-Dihydroorotate + Quinone <=> Orotate + Hydroquinone (R01868, EC 1.3.5.2). Catalysed by dihydroorotate dehydrogenase: J4G78_06220.
5) Orotate + 5-Phospho-alpha-D-ribose 1-diphosphate => Orotidine 5'-phosphate. Orotidine 5'-phosphate + Diphosphate <=> Orotate + 5-Phospho-alpha-D-ribose 1-diphosphate (R01870, EC 2.4.2.10). Catalysed by orotate phosphoribosyltransferase: J4G78_13960.
6) Orotidine 5'-phosphate => UMP. Orotidine 5'-phosphate <=> UMP + CO2 (R00965, EC 4.1.1.23). Catalysed by orotidine-5'-phosphate decarboxylase: pyrF (J4G78_17805).

Reaction sequence 15 (genes listed for only part of it)
1) L-Glutamyl-tRNA(Glu) => (S)-4-Amino-5-oxopentanoate. Reaction R04109.
2) (S)-4-Amino-5-oxopentanoate => 5-Aminolevulinate. Reaction R02272.
3) 5-Aminolevulinate => Porphobilinogen. Reaction R00036 (hemB), as in step 4 of reaction sequence 12.
4) Porphobilinogen => Hydroxymethylbilane. Reaction R00084 (hemC), as in step 5 of reaction sequence 12.
5) Hydroxymethylbilane => Uroporphyrinogen III. Reaction R03165 (J4G78_09240), as in step 6 of reaction sequence 12.
6) Uroporphyrinogen III => Precorrin 2. 2 S-Adenosyl-L-methionine + Uroporphyrinogen III <=> 2 S-Adenosyl-L-homocysteine + Precorrin 2 (R03194, EC 2.1.1.107). Catalysed by uroporphyrin-III C-methyltransferase / precorrin-2 dehydrogenase / sirohydrochlorin ferrochelatase: J4G78_13685; uroporphyrin-III C-methyltransferase: cobA (J4G78_03100).
7) Precorrin 2 => Sirohydrochlorin. Precorrin 2 + NAD+ <=> Sirohydrochlorin + NADH + H+ (R03947, EC 1.3.1.76). Catalysed by uroporphyrin-III C-methyltransferase / precorrin-2 dehydrogenase / sirohydrochlorin ferrochelatase: J4G78_13685.
8) Sirohydrochlorin => Siroheme. Siroheme + 2 H+ <=> Fe2+ + Sirohydrochlorin (R02864, EC 4.99.1.4). Catalysed by uroporphyrin-III C-methyltransferase / precorrin-2 dehydrogenase / sirohydrochlorin ferrochelatase: J4G78_13685.

Reaction sequence 16 (genes listed for only part of it)
1) Sulfur-carrier protein => Adenylyl-[sulfur-carrier protein]. Reaction R07459.
2) Adenylyl-[sulfur-carrier protein] => Thiocarboxy-[sulfur-carrier protein]. Reaction R07461.
3) New starting compound: L-Tyrosine => Iminoglycine. Reaction R10246.
4) 1-Deoxy-D-xylulose 5-phosphate + Iminoglycine + Thiocarboxy-[sulfur-carrier protein] => 2-[(2R,5Z)-2-Carboxy-4-methylthiazol-5(2H)-ylidene]ethyl phosphate. 1-Deoxy-D-xylulose 5-phosphate + Iminoglycine + Thiocarboxy-[sulfur-carrier protein] <=> 2-[(2R,5Z)-2-Carboxy-4-methylthiazol-5(2H)-ylidene]ethyl phosphate + Sulfur-carrier protein + 2 H2O (R10247, EC 2.8.1.10). Catalysed by thiazole synthase: thiS (J4G78_12505).
5) 2-[(2R,5Z)-2-Carboxy-4-methylthiazol-5(2H)-ylidene]ethyl phosphate => 2-(2-Carboxy-4-methylthiazol-5-yl)ethyl phosphate. Reaction R09977.
6) New starting compound: Aminoimidazole ribotide => 4-Amino-2-methyl-5-(phosphooxymethyl)pyrimidine. Aminoimidazole ribotide + S-Adenosyl-L-methionine <=> 4-Amino-2-methyl-5-(phosphooxymethyl)pyrimidine + 5'-Deoxyadenosine + L-Methionine + Formate + CO (R03472, EC 4.1.99.17). Catalysed by phosphomethylpyrimidine synthase: thiC (J4G78_03980).
7) 4-Amino-2-methyl-5-(phosphooxymethyl)pyrimidine => 4-Amino-5-hydroxymethyl-2-methylpyrimidine diphosphate. ATP + 4-Amino-2-methyl-5-(phosphooxymethyl)pyrimidine <=> ADP + 4-Amino-5-hydroxymethyl-2-methylpyrimidine diphosphate (R04509, EC 2.7.4.7). Catalysed by hydroxymethylpyrimidine/phosphomethylpyrimidine kinase: thiD (J4G78_03245).
8) 4-Amino-5-hydroxymethyl-2-methylpyrimidine diphosphate + 2-(2-Carboxy-4-methylthiazol-5-yl)ethyl phosphate => Thiamin monophosphate. 4-Amino-5-hydroxymethyl-2-methylpyrimidine diphosphate + 2-(2-Carboxy-4-methylthiazol-5-yl)ethyl phosphate <=> Thiamin monophosphate + Diphosphate + CO2 (R10712, EC 2.5.1.3). Catalysed by thiamine-phosphate pyrophosphorylase: thiE (J4G78_00090), J4G78_10890.
9) Thiamin monophosphate => Thiamin diphosphate. ATP + Thiamin monophosphate <=> ADP + Thiamin diphosphate (R00617, EC 2.7.4.16). Catalysed by thiamine-monophosphate kinase: thiL (J4G78_15110).

Reaction sequence 17 (genes listed for only part of it)
1) Chorismate <=> 4-Hydroxybenzoate. Reaction R01302.
2) 4-Hydroxybenzoate + all-trans-Polyprenyl diphosphate => 4-Hydroxy-3-polyprenylbenzoate. all-trans-Polyprenyl diphosphate + 4-Hydroxybenzoate <=> 4-Hydroxy-3-polyprenylbenzoate + Diphosphate (R05000, EC 2.5.1.39). Catalysed by 4-hydroxybenzoate polyprenyltransferase: J4G78_05820.
3) 4-Hydroxy-3-polyprenylbenzoate => 2-Polyprenylphenol. Reaction R04985.
4) 2-Polyprenylphenol => 2-Polyprenyl-6-hydroxyphenol. Reaction R08768.
5) 2-Polyprenyl-6-hydroxyphenol => 2-Polyprenyl-6-methoxyphenol. 2-Polyprenyl-6-hydroxyphenol + S-Adenosyl-L-methionine <=> 2-Polyprenyl-6-methoxyphenol + S-Adenosyl-L-homocysteine (R08769, EC 2.1.1.222). Catalysed by 2-polyprenyl-6-hydroxyphenyl methylase / 3-demethylubiquinone-9 3-methyltransferase: ubiG (J4G78_10135).
6) 2-Polyprenyl-6-methoxyphenol => 2-Methoxy-6-all-trans-polyprenyl-1,4-benzoquinol. Reaction R12658.
7) 2-Methoxy-6-all-trans-polyprenyl-1,4-benzoquinol => 5-Methoxy-2-methyl-3-(all-trans-polyprenyl)benzene-1,4-diol. S-Adenosyl-L-methionine + 2-Methoxy-6-all-trans-polyprenyl-1,4-benzoquinol <=> S-Adenosyl-L-homocysteine + 5-Methoxy-2-methyl-3-(all-trans-polyprenyl)benzene-1,4-diol (R09737, EC 2.1.1.201). Catalysed by demethylmenaquinone methyltransferase / 2-methoxy-6-polyprenyl-1,4-benzoquinol methylase: J4G78_13740.
8) 5-Methoxy-2-methyl-3-(all-trans-polyprenyl)benzene-1,4-diol => 3-Demethylubiquinol. 5-Methoxy-2-methyl-3-(all-trans-polyprenyl)benzene-1,4-diol + Reduced acceptor + Oxygen <=> 3-Demethylubiquinol + Acceptor + H2O (R12067, EC 1.14.99.60). Catalysed by 3-demethoxyubiquinol 3-hydroxylase: J4G78_10175.
9) 3-Demethylubiquinol => Ubiquinol. S-Adenosyl-L-methionine + 3-Demethylubiquinol <=> S-Adenosyl-L-homocysteine + Ubiquinol (R12657, EC 2.1.1.64). Catalysed by 2-polyprenyl-6-hydroxyphenyl methylase / 3-demethylubiquinone-9 3-methyltransferase: ubiG.

Reaction sequence 18 (genes listed for only part of it)
1) D-Erythrose 4-phosphate <=> 4-Phospho-D-erythronate. Reaction R01825.
2) 4-Phospho-D-erythronate <=> 2-Oxo-3-hydroxy-4-phosphobutanoate. Reaction R04210.
3) 2-Oxo-3-hydroxy-4-phosphobutanoate <=> O-Phospho-4-hydroxy-L-threonine. O-Phospho-4-hydroxy-L-threonine + 2-Oxoglutarate <=> 2-Oxo-3-hydroxy-4-phosphobutanoate + L-Glutamate (R05085, EC 2.6.1.52). Catalysed by phosphoserine aminotransferase: J4G78_07740.
4) O-Phospho-4-hydroxy-L-threonine => 2-Amino-3-oxo-4-phosphonooxybutyrate. O-Phospho-4-hydroxy-L-threonine + NAD+ <=> 2-Amino-3-oxo-4-phosphonooxybutyrate + NADH + H+ (R05681, EC 1.1.1.262). Catalysed by 4-hydroxythreonine-4-phosphate dehydrogenase: pdxA (J4G78_04455).
5) 2-Amino-3-oxo-4-phosphonooxybutyrate => 3-Amino-2-oxopropyl phosphate. 2-Amino-3-oxo-4-phosphonooxybutyrate <=> 3-Amino-2-oxopropyl phosphate + CO2 (R07406, EC 1.1.1.262). Catalysed by 4-hydroxythreonine-4-phosphate dehydrogenase: pdxA.
6) 3-Amino-2-oxopropyl phosphate => Pyridoxine phosphate. 3-Amino-2-oxopropyl phosphate + 1-Deoxy-D-xylulose 5-phosphate <=> Pyridoxine phosphate + Orthophosphate + 2 H2O (R05838, EC 2.6.99.2). Catalysed by pyridoxine 5-phosphate synthase: J4G78_13955.
7) Pyridoxine phosphate => Pyridoxal phosphate. Pyridoxine phosphate + Oxygen <=> Hydrogen peroxide + Pyridoxal phosphate (R00278, EC 1.4.3.5). Catalysed by pyridoxamine 5'-phosphate oxidase: J4G78_00935, pdxH (J4G78_06630).

Reaction sequence 19 (genes listed for only part of it)
1) L-Valine <=> 3-Methyl-2-oxobutanoic acid. L-Valine + 2-Oxoglutarate <=> 3-Methyl-2-oxobutanoic acid + L-Glutamate (R01214, EC 2.6.1.42). Catalysed by branched-chain amino acid aminotransferase: J4G78_01250.
2) 3-Methyl-2-oxobutanoic acid => 2-Dehydropantoate. 5,10-Methylenetetrahydrofolate + 3-Methyl-2-oxobutanoic acid + H2O <=> Tetrahydrofolate + 2-Dehydropantoate (R01226, EC 2.1.2.11). Catalysed by 3-methyl-2-oxobutanoate hydroxymethyltransferase: panB (J4G78_16080).
3) 2-Dehydropantoate => (R)-Pantoate. Reaction R02472.
4) New starting compound: L-Aspartate => beta-Alanine. Reaction R00489.
5) (R)-Pantoate + beta-Alanine => Pantothenate. ATP + (R)-Pantoate + beta-Alanine <=> AMP + Diphosphate + Pantothenate (R02473, EC 6.3.2.1). Catalysed by pantoate--beta-alanine ligase: J4G78_10990.

Further reactions
* Hydrogenobyrinate a,c diamide => Cob(II)yrinate a,c diamide. Hydrogenobyrinate a,c diamide + Cobalt ion + ATP + H2O <=> Cob(II)yrinate a,c diamide + Orthophosphate + ADP + H+ (R05227, EC 6.6.1.2). Catalysed by cobaltochelatase CobS: cobS (J4G78_15055); cobaltochelatase CobT: cobT (J4G78_15045).
* Demethylmenaquinol => Menaquinol. Demethylmenaquinol + S-Adenosyl-L-methionine <=> Menaquinol + S-Adenosyl-L-homocysteine (R09736, EC 2.1.1.163). Catalysed by demethylmenaquinone methyltransferase / 2-methoxy-6-polyprenyl-1,4-benzoquinol methylase: J4G78_13740.
* Coproporphyrin III => Fe-coproporphyrin III. Fe-coproporphyrin III + 2 H+ <=> Coproporphyrin III + Fe2+ (R11329, EC 4.99.1.9). Catalysed by protoporphyrin/coproporphyrin ferrochelatase: J4G78_14300.
* L-Tryptophan => L-Formylkynurenine. L-Tryptophan + Oxygen <=> L-Formylkynurenine (R00678, EC 1.13.11.11, 1.13.11.52). Catalysed by tryptophan 2,3-dioxygenase: J4G78_00405; indoleamine 2,3-dioxygenase: J4G78_13540.
* D-Fructose 6-phosphate => D-Mannose 6-phosphate. D-Mannose 6-phosphate <=> D-Fructose 6-phosphate (R00772, EC 5.3.1.8). Catalysed by mannose-6-phosphate isomerase: J4G78_17160.
* Glycine => 5-Aminolevulinate. Succinyl-CoA + Glycine <=> 5-Aminolevulinate + CoA + CO2 (R00830, EC 2.3.1.37). Catalysed by 5-aminolevulinate synthase: hemA (J4G78_01410), hemA (J4G78_07395).
* D-Glucose 1-phosphate => UDP-glucose. UTP + D-Glucose 1-phosphate <=> Diphosphate + UDP-glucose (R00289, EC 2.7.7.9). Catalysed by UTP--glucose-1-phosphate uridylyltransferase: J4G78_12235.
* UDP-glucose => UDP-glucuronate. UDP-glucose + H2O + 2 NAD+ <=> UDP-glucuronate + 2 NADH + 2 H+ (R00286, EC 1.1.1.22). Catalysed by UDPglucose 6-dehydrogenase: J4G78_17165.
* L-Gulonate => L-Gulono-1,4-lactone. L-Gulono-1,4-lactone + H2O <=> L-Gulonate (R02933, EC 3.1.1.17). Catalysed by gluconolactonase: J4G78_14045, J4G78_16490.
* 8-Amino-7-(carboxyamino)nonanoate => Dethiobiotin. 8-Amino-7-(carboxyamino)nonanoate + ATP <=> Dethiobiotin + ADP + Orthophosphate (R12934, EC 6.3.3.3). Catalysed by dethiobiotin synthetase: bioD.
* Tetrahydrofolate => 5,10-Methylenetetrahydrofolate. 5,10-Methylenetetrahydrofolate + Glycine + H2O <=> Tetrahydrofolate + L-Serine (R00945, EC 2.1.2.1). Catalysed by glycine hydroxymethyltransferase: J4G78_17505.
* Chorismate => 4-Amino-4-deoxychorismate. Chorismate + L-Glutamine <=> 4-Amino-4-deoxychorismate + L-Glutamate (R01716, EC 2.6.1.85). Catalysed by para-aminobenzoate synthetase / 4-amino-4-deoxychorismate lyase: pabB (J4G78_06365).
* 4-Amino-4-deoxychorismate => 4-Aminobenzoate. 4-Amino-4-deoxychorismate <=> 4-Aminobenzoate + Pyruvate (R05553, EC 4.1.3.38). Catalysed by para-aminobenzoate synthetase / 4-amino-4-deoxychorismate lyase: pabB.
* Phylloquinone => Phylloquinol. Phylloquinone + NADH + H+ <=> Phylloquinol + NAD+ (R03816, EC 1.6.5.2). Catalysed by NAD(P)H dehydrogenase (quinone): wrbA (J4G78_12205).
* Heme => Heme O. Heme + H2O + trans,trans-Farnesyl diphosphate <=> Heme O + Diphosphate (R07411, EC 2.5.1.141). Catalysed by heme o synthase: J4G78_13975.
* Heme O => Heme A. Heme O + H2O + 2 Acceptor <=> Heme A + 2 Reduced acceptor (R07412, EC 1.17.99.9). Catalysed by heme a synthase: J4G78_11550.
* GTP => 7,8-Dihydroneopterin 3'-triphosphate. GTP + H2O <=> 7,8-Dihydroneopterin 3'-triphosphate + Formate (R00424, EC 3.5.4.16). Catalysed by GTP cyclohydrolase IA: folE.
* 4-Methyl-5-(2-phosphooxyethyl)thiazole + 4-Amino-5-hydroxymethyl-2-methylpyrimidine diphosphate => Thiamin monophosphate. 4-Amino-5-hydroxymethyl-2-methylpyrimidine diphosphate + 4-Methyl-5-(2-phosphooxyethyl)thiazole <=> Diphosphate + Thiamin monophosphate (R03223, EC 2.5.1.3). Catalysed by thiamine-phosphate pyrophosphorylase: thiE, J4G78_10890.
* Menaquinone => Menaquinol. Menaquinone + H+ + NADH <=> Menaquinol + NAD+ (R02964, EC 1.6.5.2). Catalysed by NAD(P)H dehydrogenase (quinone): wrbA.
* NAD+ => NADP+. ATP + NAD+ <=> ADP + NADP+ (R00104, EC 2.7.1.23). Catalysed by NAD+ kinase: J4G78_00635.
* Dihydrofolate <=> Folate. Dihydrofolate + NAD+ <=> Folate + NADH + H+ (R02235, EC 1.5.1.3). Catalysed by dihydrofolate reductase: J4G78_09565.
* Folate => Tetrahydrofolate. Tetrahydrofolate + 2 NAD+ <=> Folate + 2 NADH + 2 H+ (R00937, EC 1.5.1.3). Catalysed by dihydrofolate reductase: J4G78_09565.
* Tetrahydrofolate <=> THF-L-glutamate. ATP + Tetrahydrofolate + L-Glutamate <=> ADP + Orthophosphate + THF-L-glutamate (R00942, EC 6.3.2.17). Catalysed by dihydrofolate synthase / folylpolyglutamate synthase: J4G78_17780.
* Folate => Tetrahydrofolate. Tetrahydrofolate + 2 NADP+ <=> Folate + 2 NADPH + 2 H+ (R00940, EC 1.5.1.3). Catalysed by dihydrofolate reductase: J4G78_09565.
* Dihydrofolate <=> Folate. Dihydrofolate + NADP+ <=> Folate + NADPH + H+ (R02236, EC 1.5.1.3). Catalysed by dihydrofolate reductase: J4G78_09565.
* UDP-glucuronate <=> UDP-D-galacturonate (R01385, EC 5.1.3.6). Catalysed by UDP-glucuronate 4-epimerase: J4G78_10600.
* 4-Amino-5-hydroxymethyl-2-methylpyrimidine => 4-Amino-2-methyl-5-(phosphooxymethyl)pyrimidine. ATP + 4-Amino-5-hydroxymethyl-2-methylpyrimidine <=> ADP + 4-Amino-2-methyl-5-(phosphooxymethyl)pyrimidine (R03471, EC 2.7.1.49). Catalysed by hydroxymethylpyrimidine/phosphomethylpyrimidine kinase: thiD.
* Enzyme N6-(dihydrolipoyl)lysine <=> Enzyme N6-(lipoyl)lysine. Enzyme N6-(dihydrolipoyl)lysine + NAD+ <=> Enzyme N6-(lipoyl)lysine + NADH + H+ (R07618, EC 1.8.1.4). Catalysed by dihydrolipoyl dehydrogenase: lpdA (J4G78_01265), lpdA (J4G78_11680).
* L-Methionine => S-Adenosyl-L-methionine. Orthophosphate + Diphosphate + S-Adenosyl-L-methionine <=> ATP + L-Methionine + H2O (R00177, EC 2.5.1.6). Catalysed by S-adenosylmethionine synthetase: J4G78_12645.
* Cob(I)alamin => Cobamide coenzyme. ATP + Cob(I)alamin <=> Triphosphate + Cobamide coenzyme (R01492, EC 2.5.1.17). Catalysed by cob(I)alamin adenosyltransferase: J4G78_14160; cob(I)alamin adenosyltransferase: cobO.
* 3-(4-Hydroxyphenyl)pyruvate => Homogentisate. 3-(4-Hydroxyphenyl)pyruvate + Oxygen <=> Homogentisate + CO2 (R02521, EC 1.13.11.27). Catalysed by 4-hydroxyphenylpyruvate dioxygenase: hppD (J4G78_09740).
* L-Cysteine => [Enzyme]-S-sulfanylcysteine. [Enzyme]-cysteine + L-Cysteine <=> [Enzyme]-S-sulfanylcysteine + L-Alanine (R07460, EC 2.8.1.7). Catalysed by cysteine desulfurase: J4G78_02150, J4G78_02155.
* Reduced FMN => Dimethylbenzimidazole. Reduced FMN + Oxygen <=> Dimethylbenzimidazole + D-Erythrose 4-phosphate + H2O (R09083, EC 1.13.11.79). Catalysed by 5,6-dimethylbenzimidazole synthase: bluB (J4G78_04065).
* 7,8-Dihydrobiopterin => Tetrahydrobiopterin. Tetrahydrobiopterin + NADP+ <=> 7,8-Dihydrobiopterin + NADPH + H+ (R11765, EC 1.5.1.3). Catalysed by dihydrofolate reductase: J4G78_09565.
* THF-polyglutamate <=> THF-polyglutamate. ATP + THF-polyglutamate(n) + L-Glutamate <=> ADP + Orthophosphate + THF-polyglutamate(n+1) (R04241, EC 6.3.2.17). Catalysed by dihydrofolate synthase / folylpolyglutamate synthase: J4G78_17780.

The pathway described above: Biosynthesis of cofactors - Parasphingorhabdus cellanae
KEGG pathway parj01240

Modules complete in this genome
* Tetrahydrofolate biosynthesis, GTP => THF (M00126)
* Adenine ribonucleotide biosynthesis, IMP => ADP,ATP (M00049)
* Pyrimidine ribonucleotide biosynthesis, UMP => UDP/UTP,CDP/CTP (M00052)
* NAD biosynthesis, aspartate => quinolinate => NAD (M00115)
* Glutathione biosynthesis, glutamate => glutathione (M00118)
* Coenzyme A biosynthesis, pantothenate => CoA (M00120)
* Biotin biosynthesis, pimeloyl-ACP/CoA => biotin (M00123)
* Lipoic acid biosynthesis, plants and bacteria, octanoyl-ACP => dihydrolipoyl-E2/H (M00881)
* Molybdenum cofactor biosynthesis, GTP => molybdenum cofactor (M00880)
